Nucleotide metabolism - Staphylococcus delphini
KEGG pathway sdp01232
Organism: Staphylococcus delphini (Prokaryotes > Bacteria > Bacilli > Staphylococcus)
Derived from the reference map by orthology, which does not show that the pathway is active here.
Class: Pathway map

[Deoxyribonucleotide biosynthesis, ADP/GDP/CDP/UDP => dATP/dGTP/dCTP/dUTP (module M00053, complete in this genome)]
(1) ADP => dADP. dADP + Thioredoxin disulfide + H2O <=> Thioredoxin + ADP (R02017, EC 1.17.4.1). Catalysed by ribonucleoside-diphosphate reductase alpha chain: nrdE_1 (NCTC12225_01147), nrdE_2 (NCTC12225_02232); ribonucleoside-diphosphate reductase beta chain: nrdF1 (NCTC12225_01148), nrdF (NCTC12225_02231).
(2) dADP <=> dATP. ATP + dADP <=> ADP + dATP (R01137, EC 2.7.4.6). Catalysed by nucleoside-diphosphate kinase: ndk (NCTC12225_01538).
(3) New starting compound: GDP => dGDP. dGDP + Thioredoxin disulfide + H2O <=> GDP + Thioredoxin (R02019, EC 1.17.4.1). Catalysed by ribonucleoside-diphosphate reductase alpha chain: nrdE_1, nrdE_2; ribonucleoside-diphosphate reductase beta chain: nrdF1, nrdF.
(4) dGDP <=> dGTP. ATP + dGDP <=> ADP + dGTP (R01857, EC 2.7.4.6). Catalysed by nucleoside-diphosphate kinase: ndk.
(5) New starting compound: CDP => dCDP. dCDP + Thioredoxin disulfide + H2O <=> Thioredoxin + CDP (R02024, EC 1.17.4.1). Catalysed by ribonucleoside-diphosphate reductase alpha chain: nrdE_1, nrdE_2; ribonucleoside-diphosphate reductase beta chain: nrdF1, nrdF.
(6) dCDP <=> dCTP. ATP + dCDP <=> ADP + dCTP (R02326, EC 2.7.4.6). Catalysed by nucleoside-diphosphate kinase: ndk.
(7) New starting compound: UDP <=> dUDP. dUDP + Thioredoxin disulfide + H2O <=> Thioredoxin + UDP (R02018, EC 1.17.4.1). Catalysed by ribonucleoside-diphosphate reductase alpha chain: nrdE_1, nrdE_2; ribonucleoside-diphosphate reductase beta chain: nrdF1, nrdF.
(8) dUDP <=> dUTP. ATP + dUDP <=> ADP + dUTP (R02331, EC 2.7.4.6). Catalysed by nucleoside-diphosphate kinase: ndk.

[Guanine ribonucleotide biosynthesis, IMP => GDP,GTP (module M00050, complete in this genome)]
(1) IMP => Xanthosine 5'-phosphate. IMP + NAD+ + H2O <=> Xanthosine 5'-phosphate + NADH + H+ (R01130, EC 1.1.1.205). Catalysed by IMP dehydrogenase: guaB (NCTC12225_02644).
(2) Xanthosine 5'-phosphate => GMP. ATP + Xanthosine 5'-phosphate + Ammonia <=> AMP + Diphosphate + GMP (R01230, EC 6.3.5.2). Catalysed by GMP synthase (glutamine-hydrolysing): guaA (NCTC12225_02643). Alternatively: ATP + Xanthosine 5'-phosphate + L-Glutamine + H2O <=> AMP + Diphosphate + GMP + L-Glutamate (R01231, EC 6.3.5.2). Catalysed by GMP synthase (glutamine-hydrolysing): guaA.
(3) GMP <=> GDP. ATP + GMP <=> ADP + GDP (R00332, EC 2.7.4.8). Catalysed by guanylate kinase: gmk (NCTC12225_01827).
(4) GDP <=> GTP. ATP + GDP <=> ADP + GTP (R00330, EC 2.7.4.6). Catalysed by nucleoside-diphosphate kinase: ndk.

[Pyrimidine ribonucleotide biosynthesis, UMP => UDP/UTP,CDP/CTP (module M00052, complete in this genome)]
(1) UMP <=> UDP. ATP + UMP <=> ADP + UDP (R00158, EC 2.7.4.22). Catalysed by uridylate kinase: pyrH (NCTC12225_01758).
(2) UDP <=> UTP. ATP + UDP <=> ADP + UTP (R00156, EC 2.7.4.6). Catalysed by nucleoside-diphosphate kinase: ndk.
(3) UTP => CTP. ATP + UTP + Ammonia <=> ADP + Orthophosphate + CTP (R00571, EC 6.3.4.2). Catalysed by CTP synthase: pyrG (NCTC12225_00766). Alternatively: ATP + UTP + L-Glutamine + H2O <=> ADP + Orthophosphate + CTP + L-Glutamate (R00573, EC 6.3.4.2). Catalysed by CTP synthase: pyrG.
(4) CTP <=> CDP. ATP + CDP <=> ADP + CTP (R00570, EC 2.7.4.6). Catalysed by nucleoside-diphosphate kinase: ndk.

[Adenine ribonucleotide biosynthesis, IMP => ADP,ATP (module M00049, complete in this genome)]
(1) IMP => N6-(1,2-Dicarboxyethyl)-AMP. GTP + IMP + L-Aspartate <=> GDP + Orthophosphate + N6-(1,2-Dicarboxyethyl)-AMP (R01135, EC 6.3.4.4). Catalysed by adenylosuccinate synthase: purA (NCTC12225_00021).
(2) N6-(1,2-Dicarboxyethyl)-AMP => AMP. N6-(1,2-Dicarboxyethyl)-AMP <=> Fumarate + AMP (R01083, EC 4.3.2.2). Catalysed by adenylosuccinate lyase: purB (NCTC12225_00902).
(3) AMP <=> ADP. ATP + AMP <=> 2 ADP (R00127, EC 2.7.4.3). Catalysed by adenylate kinase: adk (NCTC12225_00670).
(4) ADP <=> ATP. ATP + NDP <=> ADP + Nucleoside triphosphate (R00331, EC 2.7.4.6). Catalysed by nucleoside-diphosphate kinase: ndk.

[Pyrimidine deoxyribonucleotide biosynthesis, UDP => dTTP (module M00938, partly present)]
(1) UDP <=> dUDP. Reaction R02018 (nrdE_1, nrdE_2, nrdF1, nrdF), as in step 7 of module M00053.
(2) dUDP <=> dUTP. Reaction R02331 (ndk), as in step 8 of module M00053.
(3) dUTP => dUMP. Reaction R02100. No gene is listed for this step.
(4) dUMP => dTMP. dUMP + 5,10-Methylenetetrahydrofolate <=> Dihydrofolate + dTMP (R02101, EC 2.1.1.45). Catalysed by thymidylate synthase: thyA (NCTC12225_01572).
(5) dTMP => dTDP. ATP + dTMP <=> ADP + dTDP (R02094, EC 2.7.4.9). Catalysed by dTMP kinase: tmk (NCTC12225_02533).
(6) dTDP <=> dTTP. ATP + dTDP <=> ADP + dTTP (R02093, EC 2.7.4.6). Catalysed by nucleoside-diphosphate kinase: ndk.

[Adenine ribonucleotide degradation, AMP => Urate (module M00958, partly present)]
(1) AMP => IMP. Reaction R00181. No gene is listed for this step.
(2) IMP => Inosine. IMP + H2O <=> Inosine + Orthophosphate (R01126, EC 3.1.3.5). Catalysed by 5'-nucleotidase: yfkN_2 (NCTC12225_02140).
(3) From the substrate of step 1: AMP => Adenosine. AMP + H2O <=> Adenosine + Orthophosphate (R00183, EC 3.1.3.5). Catalysed by 5'-nucleotidase: yfkN_2.
(4) Adenosine => Inosine. Adenosine + H2O <=> Inosine + Ammonia (R01560, EC 3.5.4.4). Catalysed by adenosine deaminase: add (NCTC12225_02667); purine-nucleoside/S-methyl-5'-thioadenosine phosphorylase / adenosine deaminase: NCTC12225_01861.
(5) Inosine <=> Hypoxanthine. Inosine + Orthophosphate <=> Hypoxanthine + alpha-D-Ribose 1-phosphate (R01863, EC 2.4.2.1). Catalysed by purine-nucleoside phosphorylase: deoD (NCTC12225_00752); purine-nucleoside/S-methyl-5'-thioadenosine phosphorylase / adenosine deaminase: NCTC12225_01861.
(6) Hypoxanthine => Xanthine. Reaction R01768 or R01769. No gene is listed for this step.
(7) Xanthine => Urate. Reaction R02103 or R02107. No gene is listed for this step.

[Guanine ribonucleotide degradation, GMP => Urate (module M00959, partly present)]
(1) GMP => Guanosine. GMP + H2O <=> Guanosine + Orthophosphate (R01227, EC 3.1.3.5). Catalysed by 5'-nucleotidase: yfkN_2.
(2) Guanosine <=> Guanine. Guanosine + Orthophosphate <=> Guanine + alpha-D-Ribose 1-phosphate (R02147, EC 2.4.2.1). Catalysed by purine-nucleoside phosphorylase: deoD; purine-nucleoside/S-methyl-5'-thioadenosine phosphorylase / adenosine deaminase: NCTC12225_01861.
(3) Guanine => Xanthine. Reaction R01676. No gene is listed for this step.
(4) Xanthine => Urate. Reaction R02103 or R02107. No gene is listed for this step.

[Further reactions]
  Adenine <=> AMP. AMP + Diphosphate <=> Adenine + 5-Phospho-alpha-D-ribose 1-diphosphate (R00190, EC 2.4.2.7). Catalysed by adenine phosphoribosyltransferase: apt (NCTC12225_01371).
  Hypoxanthine => IMP. IMP + Diphosphate <=> Hypoxanthine + 5-Phospho-alpha-D-ribose 1-diphosphate (R01132, EC 2.4.2.8). Catalysed by hypoxanthine phosphoribosyltransferase: hpt (NCTC12225_02504).
  GMP => IMP. IMP + Ammonia + NADP+ <=> GMP + NADPH + H+ (R01134, EC 1.7.1.7). Catalysed by GMP reductase: guaC (NCTC12225_01643).
  Deoxyguanosine => dGMP. ATP + Deoxyguanosine <=> ADP + dGMP (R01967, EC 2.7.1.113). Catalysed by deoxyguanosine kinase: dgk (NCTC12225_02430).
  dGMP => Deoxyguanosine. dGMP + H2O <=> Deoxyguanosine + Orthophosphate (R01968, EC 3.1.3.5). Catalysed by 5'-nucleotidase: yfkN_2.
  Deoxyguanosine <=> Guanine. Deoxyguanosine + Orthophosphate <=> Guanine + 2-Deoxy-D-ribose 1-phosphate (R01969, EC 2.4.2.1). Catalysed by purine-nucleoside phosphorylase: deoD.
  Guanine => GMP. GMP + Diphosphate <=> Guanine + 5-Phospho-alpha-D-ribose 1-diphosphate (R01229, EC 2.4.2.22, 2.4.2.8). Catalysed by hypoxanthine phosphoribosyltransferase: hpt; xanthine phosphoribosyltransferase: xpt (NCTC12225_02646).
  dGMP <=> dGDP. ATP + dGMP <=> ADP + dGDP (R02090, EC 2.7.4.8). Catalysed by guanylate kinase: gmk.
  Uracil => UMP. UMP + Diphosphate <=> Uracil + 5-Phospho-alpha-D-ribose 1-diphosphate (R00966, EC 2.4.2.9). Catalysed by uracil phosphoribosyltransferase: upp (NCTC12225_00783); pyrimidine operon attenuation protein / uracil phosphoribosyltransferase: pyR (NCTC12225_01846).
  UMP => Uridine. UMP + H2O <=> Uridine + Orthophosphate (R00963, EC 3.1.3.5). Catalysed by 5'-nucleotidase: yfkN_2.
  Uridine => UMP. ATP + Uridine <=> ADP + UMP (R00964, EC 2.7.1.48). Catalysed by uridine kinase: udk (NCTC12225_01400).
  Uridine => UMP. GTP + Uridine <=> GDP + UMP (R00968, EC 2.7.1.48). Catalysed by uridine kinase: udk.
  Uridine <=> Uracil. Uridine + Orthophosphate <=> Uracil + alpha-D-Ribose 1-phosphate (R01876, EC 2.4.2.2). Catalysed by pyrimidine-nucleoside phosphorylase: pdp (NCTC12225_00753).
  CMP => Cytidine. CMP + H2O <=> Cytidine + Orthophosphate (R00511, EC 3.1.3.5). Catalysed by 5'-nucleotidase: yfkN_2.
  Cytidine => CMP. ATP + Cytidine <=> ADP + CMP (R00513, EC 2.7.1.48). Catalysed by uridine kinase: udk.
  CMP <=> CDP. ATP + CMP <=> ADP + CDP (R00512, EC 2.7.4.25). Catalysed by CMP/dCMP kinase: cmk (NCTC12225_01530).
  Cytidine => CMP. GTP + Cytidine <=> GDP + CMP (R00517, EC 2.7.1.48). Catalysed by uridine kinase: udk.
  Cytidine => Uridine. Cytidine + H2O <=> Uridine + Ammonia (R01878, EC 3.5.4.5). Catalysed by cytidine deaminase: cdd (NCTC12225_01438).
  Cytidine <=> Cytosine. Cytidine + Orthophosphate <=> Cytosine + alpha-D-Ribose 1-phosphate (R02296, EC 2.4.2.2). Catalysed by pyrimidine-nucleoside phosphorylase: pdp.
  dCMP => dUMP. dCMP + H2O <=> dUMP + Ammonia (R01663, EC 3.5.4.12). Catalysed by dCMP deaminase: comEB (NCTC12225_01418).
  dUMP => dUDP. ATP + dUMP <=> ADP + dUDP (R02098, EC 2.7.4.9). Catalysed by dTMP kinase: tmk.
  dUMP => Deoxyuridine. dUMP + H2O <=> Deoxyuridine + Orthophosphate (R02102, EC 3.1.3.5). Catalysed by 5'-nucleotidase: yfkN_2.
  Deoxyuridine => dUMP. ATP + Deoxyuridine <=> ADP + dUMP (R02099, EC 2.7.1.21). Catalysed by thymidine kinase: tdk (NCTC12225_00776).
  dCMP => Deoxycytidine. dCMP + H2O <=> Deoxycytidine + Orthophosphate (R01664, EC 3.1.3.5). Catalysed by 5'-nucleotidase: yfkN_2.
  Deoxycytidine => dCMP. ATP + Deoxycytidine <=> ADP + dCMP (R01666, EC 2.7.1.74). Catalysed by deoxyadenosine/deoxycytidine kinase: dak (NCTC12225_02431).
  dCMP <=> dCDP. ATP + dCMP <=> ADP + dCDP (R01665, EC 2.7.4.25). Catalysed by CMP/dCMP kinase: cmk.
  Deoxycytidine => Deoxyuridine. Deoxycytidine + H2O <=> Deoxyuridine + Ammonia (R02485, EC 3.5.4.5). Catalysed by cytidine deaminase: cdd.
  dCTP => dUTP. dCTP + H2O <=> dUTP + Ammonia (R02325, EC 3.5.4.13). Catalysed by dCTP deaminase: dcd (NCTC12225_00365).
  dTMP => Thymidine. dTMP + H2O <=> Thymidine + Orthophosphate (R01569, EC 3.1.3.5). Catalysed by 5'-nucleotidase: yfkN_2.
  Thymidine => dTMP. ATP + Thymidine <=> ADP + dTMP (R01567, EC 2.7.1.21). Catalysed by thymidine kinase: tdk.
  Thymidine <=> Thymine. Thymidine + Orthophosphate <=> Thymine + 2-Deoxy-D-ribose 1-phosphate (R01570, EC 2.4.2.2). Catalysed by pyrimidine-nucleoside phosphorylase: pdp.
  Adenosine <=> Adenine. Adenosine + Orthophosphate <=> Adenine + alpha-D-Ribose 1-phosphate (R01561, EC 2.4.2.1). Catalysed by purine-nucleoside phosphorylase: deoD; purine-nucleoside/S-methyl-5'-thioadenosine phosphorylase / adenosine deaminase: NCTC12225_01861.
  Xanthine => Xanthosine 5'-phosphate. Xanthosine 5'-phosphate + Diphosphate <=> Xanthine + 5-Phospho-alpha-D-ribose 1-diphosphate (R02142, EC 2.4.2.22, 2.4.2.8). Catalysed by hypoxanthine phosphoribosyltransferase: hpt; xanthine phosphoribosyltransferase: xpt.
  Xanthosine 5'-phosphate => Xanthosine. Xanthosine 5'-phosphate + H2O <=> Xanthosine + Orthophosphate (R02719, EC 3.1.3.5). Catalysed by 5'-nucleotidase: yfkN_2.
  Xanthosine <=> Xanthine. Xanthosine + Orthophosphate <=> Xanthine + alpha-D-Ribose 1-phosphate (R02297, EC 2.4.2.1). Catalysed by purine-nucleoside phosphorylase: deoD.
  ATP => dATP. ATP + Formate <=> dATP + CO2 + H2O (R11634, EC 1.1.98.6). Catalysed by ribonucleoside-triphosphate reductase (formate): nrdD (NCTC12225_00242).
  GTP => dGTP. GTP + Formate <=> dGTP + CO2 + H2O (R11633, EC 1.1.98.6). Catalysed by ribonucleoside-triphosphate reductase (formate): nrdD.
  UTP => dUTP. UTP + Formate <=> dUTP + CO2 + H2O (R11635, EC 1.1.98.6). Catalysed by ribonucleoside-triphosphate reductase (formate): nrdD.
  CTP => dCTP. CTP + Formate <=> dCTP + CO2 + H2O (R11636, EC 1.1.98.6). Catalysed by ribonucleoside-triphosphate reductase (formate): nrdD.
  XTP => Xanthosine 5'-phosphate. XTP + H2O <=> Xanthosine 5'-phosphate + Diphosphate (R02720, EC 3.6.1.66). Catalysed by XTP/dITP diphosphohydrolase: rdgB (NCTC12225_01885).
  dIDP <=> dITP. ATP + dIDP <=> ADP + dITP (R03530, EC 2.7.4.6). Catalysed by nucleoside-diphosphate kinase: ndk.
  dITP => 2'-Deoxyinosine 5'-phosphate. dITP + H2O <=> 2'-Deoxyinosine 5'-phosphate + Diphosphate (R03531, EC 3.6.1.66). Catalysed by XTP/dITP diphosphohydrolase: rdgB.
  2'-Deoxyinosine 5'-phosphate => Deoxyinosine. 2'-Deoxyinosine 5'-phosphate + H2O <=> Deoxyinosine + Orthophosphate (R12958, EC 3.1.3.5). Catalysed by 5'-nucleotidase: yfkN_2.
  Deoxyinosine <=> Hypoxanthine. Deoxyinosine + Orthophosphate <=> Hypoxanthine + 2-Deoxy-D-ribose 1-phosphate (R02748, EC 2.4.2.1). Catalysed by purine-nucleoside phosphorylase: deoD.
  IDP <=> ITP. ATP + IDP <=> ADP + ITP (R00722, EC 2.7.4.6). Catalysed by nucleoside-diphosphate kinase: ndk.
  dAMP <=> dADP. ATP + dAMP <=> ADP + dADP (R01547, EC 2.7.4.3). Catalysed by adenylate kinase: adk.
  dAMP => Deoxyadenosine. dAMP + H2O <=> Deoxyadenosine + Orthophosphate (R02088, EC 3.1.3.5). Catalysed by 5'-nucleotidase: yfkN_2.
  Deoxyadenosine => dAMP. ATP + Deoxyadenosine <=> ADP + dAMP (R02089, EC 2.7.1.76). Catalysed by deoxyadenosine/deoxycytidine kinase: dak.
  Deoxyadenosine => Deoxyinosine. Deoxyadenosine + H2O <=> Deoxyinosine + Ammonia (R02556, EC 3.5.4.4). Catalysed by adenosine deaminase: add.
  Deoxyadenosine <=> Adenine. Deoxyadenosine + Orthophosphate <=> Adenine + 2-Deoxy-D-ribose 1-phosphate (R02557, EC 2.4.2.1). Catalysed by purine-nucleoside phosphorylase: deoD.

[Modules complete in this genome]
  Adenine ribonucleotide biosynthesis, IMP => ADP,ATP (M00049)
  Guanine ribonucleotide biosynthesis, IMP => GDP,GTP (M00050)
  Pyrimidine ribonucleotide biosynthesis, UMP => UDP/UTP,CDP/CTP (M00052)
  Deoxyribonucleotide biosynthesis, ADP/GDP/CDP/UDP => dATP/dGTP/dCTP/dUTP (M00053)
